# Tryptophan metabolism - Pseudomonas syringae pv. syringae B728a
KEGG pathway psb00380
Organism: Pseudomonas syringae pv. syringae B728a (Prokaryotes > Bacteria > other Gammaproteobacteria > Pseudomonas)
Projected from a reference pathway through KEGG orthologs, so not all of it need apply to this organism.
Class: Metabolism > Amino acid metabolism

Reactions
3-Hydroxyanthranilate => Cinnavalininate. 2 3-Hydroxyanthranilate + 4 Oxygen <=> Cinnavalininate + 2 Superoxide + 2 Hydrogen peroxide + 2 H+ (R02670, EC 1.11.1.21, 1.11.1.6). Catalysed by catalase: Psyr_0280, Psyr_3353, Psyr_4522; catalase-peroxidase: Psyr_4208.
Indole-3-acetaldehyde => Indole-3-acetate. Indole-3-acetaldehyde + NAD+ + H2O <=> Indole-3-acetate + NADH + H+ (R02678, EC 1.2.1.3). Catalysed by aldehyde dehydrogenase (NAD+): Psyr_3402, Psyr_3524.
L-Tryptophan => (Indol-3-yl)acetamide. L-Tryptophan + Oxygen <=> (Indol-3-yl)acetamide + CO2 + H2O (R00679, EC 1.13.12.3). Catalysed by tryptophan 2-monooxygenase: Psyr_1536.
(Indol-3-yl)acetamide => Indole-3-acetate. (Indol-3-yl)acetamide + H2O <=> Indole-3-acetate + Ammonia (R03096, EC 3.5.1.4, 3.5.1.-). Catalysed by amidase: Psyr_2208, Psyr_2260, Psyr_4268; indoleacetamide hydrolase: Psyr_1537.
3-Indoleacetonitrile => Indole-3-acetate. 3-Indoleacetonitrile + 2 H2O <=> Indole-3-acetate + Ammonia (R03093, EC 3.5.5.1). Catalysed by nitrilase: Psyr_0007.
3-Hydroxykynurenamine => 4,8-Dihydroxyquinoline. 3-Hydroxykynurenamine + Oxygen <=> 4,8-Dihydroxyquinoline + Ammonia + Hydrogen peroxide (R04907, EC 1.4.3.4). Catalysed by monoamine oxidase: Psyr_0455, Psyr_2888.
2-Oxoadipate => Glutaryl-CoA. 2-Oxoadipate + CoA + NAD+ <=> Glutaryl-CoA + CO2 + NADH + H+ (R01933, EC 1.2.1.-). Catalysed by dihydrolipoyl dehydrogenase: Psyr_2011; 2-oxoglutarate dehydrogenase E2 component (dihydrolipoamide succinyltransferase): Psyr_2010.
Glutaryl-CoA => Crotonoyl-CoA. Glutaryl-CoA + Electron-transferring flavoprotein <=> Crotonoyl-CoA + Reduced electron-transferring flavoprotein + CO2 (R02488, EC 1.3.8.6). Catalysed by glutaryl-CoA dehydrogenase: Psyr_5014.
Crotonoyl-CoA => (S)-3-Hydroxybutanoyl-CoA. (S)-3-Hydroxybutanoyl-CoA <=> Crotonoyl-CoA + H2O (R03026, EC 4.2.1.17). Catalysed by enoyl-CoA hydratase: Psyr_3030; 3-hydroxyacyl-CoA dehydrogenase / enoyl-CoA hydratase / 3-hydroxybutyryl-CoA epimerase / enoyl-CoA isomerase: Psyr_3290.
(S)-3-Hydroxybutanoyl-CoA => Acetoacetyl-CoA. (S)-3-Hydroxybutanoyl-CoA + NAD+ <=> Acetoacetyl-CoA + NADH + H+ (R01975, EC 1.1.1.35). Catalysed by 3-hydroxyacyl-CoA dehydrogenase / enoyl-CoA hydratase / 3-hydroxybutyryl-CoA epimerase / enoyl-CoA isomerase: Psyr_3290.
Acetoacetyl-CoA => Acetyl-CoA. 2 Acetyl-CoA <=> CoA + Acetoacetyl-CoA (R00238, EC 2.3.1.9). Catalysed by acetyl-CoA C-acetyltransferase: Psyr_0645, Psyr_0824, Psyr_2725, Psyr_3031.
5-Hydroxykynurenamine => 4,6-Dihydroxyquinoline. 5-Hydroxykynurenamine + H2O + Oxygen <=> 4,6-Dihydroxyquinoline + Ammonia + Hydrogen peroxide + H2O (R04908, EC 1.4.3.4). Catalysed by monoamine oxidase: Psyr_0455, Psyr_2888.
Serotonin => 5-Hydroxyindoleacetaldehyde. Serotonin + H2O + Oxygen <=> 5-Hydroxyindoleacetaldehyde + Ammonia + Hydrogen peroxide (R02908, EC 1.4.3.4). Catalysed by monoamine oxidase: Psyr_0455, Psyr_2888.
5-Hydroxyindoleacetaldehyde => 5-Hydroxyindoleacetate. 5-Hydroxyindoleacetaldehyde + NAD+ + H2O <=> 5-Hydroxyindoleacetate + H+ + NADH (R04903, EC 1.2.1.3). Catalysed by aldehyde dehydrogenase (NAD+): Psyr_3402, Psyr_3524.
Tryptamine => Indole-3-acetaldehyde. Tryptamine + H2O + Oxygen <=> Indole-3-acetaldehyde + Ammonia + Hydrogen peroxide (R02173, EC 1.4.3.4). Catalysed by monoamine oxidase: Psyr_0455, Psyr_2888.
